Cysteine Metabolism in Saccharomyces cerevisiae S288C
Subsystem of Sc_iND750 (matthiaskoenig/cyfluxviz-toolbox), a genome-scale metabolic model of Saccharomyces cerevisiae S288C. It holds 9 reactions and 9 genes.

1. sulfate adenylyltransferase, EC 2.7.7.4
   ATP + H + Sulfate -> Adenosine 5 phosphosulfate + Diphosphate  (cytosol)
   Genes: MET3 [YJR010W]

2. adenylyl sulfate kinase, EC 2.7.1.25
   Adenosine 5 phosphosulfate + ATP -> ADP + H + 3 Phosphoadenylyl sulfate  (cytosol)
   Genes: MET14 [YKL001C]

3. phosphoadenylyl sulfate reductase thioredoxin, EC 1.8.4.8
   3 Phosphoadenylyl sulfate + Reduced thioredoxin -> 2 H + Adenosine 3 5 bisphosphate + Sulfite + Oxidized thioredoxin  (cytosol)
   Genes: MET16 [YPR167C]

4. 3 5 bisphosphate nucleotidase, EC 3.1.3.7
   H2O + Adenosine 3 5 bisphosphate -> AMP + Phosphate  (cytosol)
   Genes: MET22 [YOL064C]

5. sulfite reductase NADPH2, EC 1.8.2.2
   3 H2O + Hydrogen sulfide + 3 NADP+ <-> 5 H + 3 Nicotinamide adenine dinucleotide phosphate reduced + Sulfite  (cytosol)
   Genes: MET5 [YJR137C] or MET10 [YFR030W]

6. sulfate adenylyltransferase ADP, EC 2.7.7.5
   ADP + H + Sulfate <-> Adenosine 5 phosphosulfate + Phosphate  (cytosol)
   Genes: APA1 [YCL050C]

7. serine O acetyltransferase irreversible, EC 2.3.1.30
   Acetyl CoA + L Serine -> O Acetyl L serine + CoA  (cytosol)

8. cysteine synthase, EC 2.5.1.47, 2.5.1.65
   O Acetyl L serine + Hydrogen sulfide -> Acetate + L Cysteine + H  (cytosol)
   Genes: MCY1 [YGR012W]

9. Cysteinyl tRNA synthetase, EC 6.1.1.16
   ATP + L Cysteine + tRNA Cys R -> AMP + L Cysteinyl tRNA Cys + Diphosphate  (cytosol)
   Genes: CRS1 [YNL247W]